NceranaeBRL01 (maureencarey/paradigm), a genome-scale metabolic model of an organism or community that the file does not name: subsystems with one or two reactions
The model file names no subsystems; reactions are grouped by the subsystem or pathway that their identifiers have in BiGG, VMH, KEGG or MetaCyc, so a group may be only a fragment of its pathway.

Biomass and maintenance functions
1. Nucleoside-triphosphatase (ATP) (NTP1), EC 3.6.3.29, 3.6.3.7, 3.6.3.27, 3.6.3.50, 3.6.3.23, 3.6.3.12, 3.6.3.15, 3.6.4.4, 3.6.3.2, 3.6.3.18, 3.6.3.21, 3.6.3.36, 3.6.3.6, 3.6.4.12, 3.6.3.42, 3.6.3.17, 3.6.4.9, 3.6.4.3, 3.6.3.54, 3.6.3.35, 3.6.3.24, 3.6.4.8, 3.6.3.26, 3.6.4.10, 3.6.3.49, 3.6.1.15, 3.6.3.20, 3.6.3.25, 3.6.3.32, 3.6.3.43, 3.6.3.5, 3.6.3.30, 3.6.1.5, 3.6.3.22, 3.6.3.11, 3.6.3.46, 3.6.1.3, 3.6.3.41, 3.6.3.47, 3.6.1.8, 3.6.3.16, 3.6.3.53, 3.6.3.1, 3.6.4.5, 3.6.3.37, 3.6.3.34, 3.6.3.48, 3.6.3.44, 3.6.4.2, 3.6.3.4, 3.6.4.1, 3.6.3.28, 3.6.3.3, 3.6.3.51, 3.6.3.19, 3.6.4.13, 3.6.3.33, 3.6.3.39, 3.6.4.11, 3.6.3.14, 3.6.4.7, 3.6.3.9, 3.6.3.40, 3.6.4.6, 3.6.3.52, 3.6.3.10, 3.6.3.31, 3.6.3.8, 3.6.3.38
   ATP + H2O → ADP + H+ + Phosphate  (cytoplasm)
   Genes: NCER_101048-t26_1-p1 or NCER_101274-t26_1-p1 or NCER_101680-t26_1-p1 or NCER_101994-t26_1-p1 or NCER_102023-t26_1-p1
2. ATP maintenance requirement (ATPM), EC 3.6.3.29, 3.6.3.7, 3.6.3.27, 3.6.3.50, 3.6.3.23, 3.6.3.12, 3.6.3.15, 3.6.4.4, 3.6.3.2, 3.6.3.18, 3.6.3.21, 3.6.3.36, 3.6.3.6, 3.6.4.12, 3.6.3.42, 3.6.3.17, 3.6.4.9, 3.6.4.3, 3.6.3.54, 3.6.3.35, 3.6.3.24, 3.6.4.8, 3.6.3.26, 3.6.4.10, 3.6.3.49, 3.6.1.15, 3.6.3.20, 3.6.3.25, 3.6.3.32, 3.6.3.43, 3.6.3.5, 3.6.3.30, 3.6.1.5, 3.6.3.22, 3.6.3.11, 3.6.3.46, 3.6.1.3, 3.6.3.41, 3.6.3.47, 3.6.1.8, 3.6.3.16, 3.6.3.53, 3.6.3.1, 3.6.4.5, 3.6.3.37, 3.6.3.34, 3.6.3.48, 3.6.3.44, 3.6.4.2, 3.6.3.4, 3.6.4.1, 3.6.3.28, 3.6.3.3, 3.6.3.51, 3.6.3.19, 3.6.4.13, 3.6.3.33, 3.6.3.39, 3.6.4.11, 3.6.3.14, 3.6.4.7, 3.6.3.9, 3.6.3.40, 3.6.4.6, 3.6.3.52, 3.6.3.10, 3.6.3.31, 3.6.3.8, 3.6.3.38
   ATP + H2O → ADP + H+ + Phosphate  (cytoplasm)

Aminosugars metabolism
1. N acetylglucosamine 6 phosphate synthase (ACGAM6PS), EC 2.3.1.4
   Acetyl-CoA + D-Glucosamine 6-phosphate → N-Acetyl-D-glucosamine 6-phosphate + CoA + H+  (cytoplasm)
   Genes: NCER_101009-t26_1-p1
2. Phosphoacetylglucosamine mutase (ACGAMPM), EC 5.4.2.3
   N-Acetyl-D-glucosamine 6-phosphate → N-Acetyl-D-glucosamine 1-phosphate  (cytoplasm)
   Genes: NCER_100272-t26_1-p1

Arabinose Metabolism
1. D arabinose 1 dehydrogenase  NADP (ARAB1D2), EC 1.1.1.117
   D Arabinose + NADP+ → D Arabinono 1 4 lactone + H+ + NADPH  (cytoplasm)
   Genes: NCER_101329-t26_1-p1
2. ARAB1D1, EC 1.1.1.116, 1.1.1.117
   D Arabinose + NAD+ → D Arabinono 1 4 lactone + H+ + NADH  (cytoplasm)
   Genes: NCER_101329-t26_1-p1

Teichoic acid biosynthesis
1. Glycerol-3-phosphate cytidylyltransferase (G3PCT), EC 2.7.7.39
   CTP + Glycerol 3-phosphate + H+ → CDPglycerol + Diphosphate  (cytoplasm)
   Genes: NCER_102057-t26_1-p1

Gluconeogenesis
1. Pyruvate dehydrogenase (lipoamide) (PDHa), EC 1.2.4.1
   H+ + Lipoamide + Pyruvate → S-Acetyldihydrolipoamide + CO2  (cytoplasm)
   Genes: NCER_101862-t26_1-p1

ATP-driven transport
1. L-arginine transport via ABC system (ARGabc), EC 3.6.3.21
   L-Arginine [extracellular] + ATP [cytoplasm] + H2O [cytoplasm] → ADP [cytoplasm] + L-Arginine [cytoplasm] + H+ [cytoplasm] + Phosphate [cytoplasm]
   Genes: NCER_100637-t26_1-p1

Lipid & Cell Wall Metabolism
1. GRTT2
   3-hydroxy-geranyl diphsophate + Isopentenyl diphosphate → 3-hydroxy-farnesyl diphosphate + Diphosphate  (cytoplasm)
   Genes: NCER_100483-t26_1-p1
2. FRTT2
   3-hydroxy-farnesyl diphosphate + Isopentenyl diphosphate → 3-hydroxy-geranylgeranyl diphosphate + Diphosphate  (cytoplasm)
   Genes: NCER_100483-t26_1-p1

Drug metabolism - other enzymes
1. Cytochrome P-450 reductase, cytosol (CYTP450R), EC 1.6.2.4
   Oxidized flavoprotein (cytochrome P-450) + H+ + NADPH → Reduced flavoprotein (cytochrome P-450) + NADP+  (cytoplasm)
   Genes: NCER_100157-t26_1-p1

Nitrogen metabolism
1. Nitrate reductase (NADH) (NITR), EC 1.7.1.2, 1.7.1.1
   H+ + NADH + Nitrate → H2O + NAD+ + Nitrite  (cytoplasm)
   Genes: NCER_100176-t26_1-p1
2. Ureidoglycolate hydrolase (UGLYCH), EC 3.5.3.19, 3.5.1.116
   H2O + 2 H+ + (-)-Ureidoglycolate → CO2 + Glyoxylate + 2 Ammonium  (cytoplasm)

Benzoate degradation
1. 3-oxoadipyl-CoA thiolase (3OXCOAT), EC 2.3.1.174, 2.3.1.16
   CoA + 3-Oxoadipyl-CoA → Acetyl-CoA + Succinyl-CoA  (cytoplasm)
   Genes: NCER_101355-t26_1-p1

Pyruvate metabolism
1. Acetyl-CoA synthetase (ACS), EC 6.2.1.1
   Acetate + ATP + CoA → Acetyl-CoA + AMP + Diphosphate  (cytoplasm)
   Genes: NCER_101037-t26_1-p1 or NCER_101275-t26_1-p1
2. Pyruvate dehydrogenase (lipoamide), mitochondrial irreversible (PDHam2mic), EC 1.2.4.1
   2-(alpha-Hydroxyethyl)thiamine diphosphate + Lipoamide → S-Acetyldihydrolipoamide + Thiamine diphosphate  (cytoplasm)
   Genes: (NCER_100821-t26_1-p1 and NCER_101862-t26_1-p1) or NCER_101862-t26_1-p1

Glycine and Serine Metabolism
1. Glycine hydroxymethyltransferase, reversible (GHMT2r), EC 2.1.2.1
   L-Serine + 5,6,7,8-Tetrahydrofolate ⇌ Glycine + H2O + 5,10-Methylenetetrahydrofolate  (cytoplasm)
2. Glycine C-acetyltransferase (GLYAT), EC 2.3.1.29, 2.3.1.37
   Acetyl-CoA + Glycine → L-2-Amino-3-oxobutanoate + CoA  (cytoplasm)
   Genes: NCER_100800-t26_1-p1

ROS Detoxification
1. Superoxide dismutase (SPODM), EC 1.15.1.1
   2 H+ + 2 Superoxide anion → Hydrogen peroxide + O2  (cytoplasm)
   Genes: NCER_100641-t26_1-p1

Cofactor and Prosthetic Group Metabolism
1. Hydrogen peroxide reductase (thioredoxin) (THIORDXi), EC 1.11.1.16
   Hydrogen peroxide + Reduced thioredoxin → 2 H2O + Oxidized thioredoxin  (cytoplasm)
   Genes: NCER_100213-t26_1-p1

Pentose and glucuronate interconversions
1. Arabinose reductase (ARABR), EC 1.1.1.2, 1.1.1.21
   L-Arabinose + H+ + NADPH → L Arabinitol + NADP+  (cytoplasm)
   Genes: NCER_101329-t26_1-p1

Riboflavin metabolism
1. 2 5 diamino 6 ribitylamino 4 3H  pyrimidinone 5  phosphate deaminase (DRTPPD)
   2 5 diamino 6 ribitylamino 4 3H pyrimidinone 5 phosphate + H2O + H+ → 5-Amino-6-(5'-phosphoribitylamino)uracil + Ammonium  (cytoplasm)
   Genes: NCER_100916-t26_1-p1

Cholesterol metabolism
1. Farnesyltranstransferase (FRTT), EC 2.5.1.29
   Farnesyl diphosphate + Isopentenyl diphosphate → Geranylgeranyl diphosphate + Diphosphate  (cytoplasm)
   Genes: NCER_100483-t26_1-p1
2. Hydroxymethylglutaryl CoA synthase (HMGCOAS), EC 2.3.3.10
   CoA + H+ + Hydroxymethylglutaryl CoA → Acetoacetyl-CoA + Acetyl-CoA + H2O  (cytoplasm)
   Genes: NCER_100354-t26_1-p1

Xylose Metabolism
1. Xylose reductase (XYLR), EC 1.1.1.307, 1.1.1.21
   H+ + NADPH + D-Xylose → NADP+ + Xylitol  (cytoplasm)
   Genes: NCER_101329-t26_1-p1

Pyrimidine metabolism
1. Nucleoside-triphosphatase (UTP) (NTP7), EC 3.6.1.5, 3.6.1.15, 3.6.1.39
   H2O + UTP → H+ + Phosphate + UDP  (cytoplasm)
   Genes: NCER_101274-t26_1-p1

Amino sugar and nucleotide sugar metabolism
1. L-glutamine:D-fructose-6-phosphate isomerase (deaminating) (GF6PTA_1), EC 2.6.1.16
   Beta-D-Fructose 6-phosphate + L-Glutamine → D-Glucosamine 6-phosphate + L-Glutamate  (cytoplasm)
   Genes: NCER_100735-t26_1-p1

Carbohydrates and related molecules
1. Arabinose reductase (ARABRr), EC 1.1.1.2, 1.1.1.21
   L-Arabinose + H+ + NADPH → L Arabinitol + NADP+  (cytoplasm)
   Genes: NCER_101151-t26_1-p1

Phosphate and sulfur
1. Sulfite reductase  NADPH2 (SULR_1), EC 1.8.1.2
   3 H2O + Hydrogen sulfide + 3 NADP+ → 4 H+ + 3 NADPH + Sulfite  (cytoplasm)
   Genes: NCER_100157-t26_1-p1
2. Trimetaphosphate hydrolase (TMPHi)
   H2O + Trimetaphosphate P3O9 → H+ + Inorganic triphosphate  (cytoplasm)

Complex Alcohol Metabolism
1. Aldehyde dehydrogenase  2 methylbutanol  NADP (ALCD22yi), EC 1.1.1.2, 1.1.1.21
   2 methylbutyraldehyde + H+ + NADPH → 2 methyl 1 butanol + NADP+  (cytoplasm)
   Genes: NCER_101329-t26_1-p1

Other Amino Acid Metabolism
1. Glycylpeptide N tetradecanoyltransferase (GLPT), EC 2.3.1.97
   Glycylpeptide + Tetradecanoyl-CoA (n-C14:0CoA) → CoA + N Tetradecanoylglycylpeptide  (cytoplasm)
   Genes: NCER_100018-t26_1-p1

Phospholipid Metabolism
1. Phospholipase B  phosphatidylcholine   yeast specific (PLBPC_SC)
   H2O + 0.005 Phosphatidylcholine yeast specific → 0.02 Decanoate (n-C10:0) + 0.06 Dodecanoate (n-C12:0) + 0.5 Sn-Glycero-3-phosphocholine + H+ + 0.27 Hexadecanoate (n-C16:0) + 0.17 Hexadecenoate (n-C16:1) + 0.05 Octadecanoate (n-C18:0) + 0.24 Octadecenoate (n-C18:1) + 0.09 Octadecadienoate n C182 + 0.1 Tetradecanoate (n-C14:0)  (cytoplasm)
   Genes: NCER_100628-t26_1-p1

Sphingolipid metabolism
1. Serine C palmitoyltransferase (SERPT), EC 2.3.1.50
   H+ + Palmitoyl-CoA (n-C16:0CoA) + L-Serine → 3 Dehydrosphinganine + CO2 + CoA  (cytoplasm)
   Genes: (NCER_100379-t26_1-p1 and NCER_100800-t26_1-p1) or NCER_100800-t26_1-p1

Quinone Biosynthesis
1. HBZOPT6
   4-Hydroxybenzoate + All-trans-Octaprenyl diphosphate (5 repeating units) → 3 Hexaprenyl 4 hydroxybenzoate + Diphosphate  (cytoplasm)
   Genes: NCER_100483-t26_1-p1 or NCER_100941-t26_1-p1
2. OHPHM6n (OHPHM6nc)
   2-Octaprenyl-6-hydroxyphenol (5 repeating units) + S-Adenosyl-L-methionine → 2-Octaprenyl-6-methoxyphenol (5 repeating units) + S-Adenosyl-L-homocysteine + H+  (cytoplasm)
   Genes: NCER_100912-t26_1-p1

Nitrite metabolism
1. NTRARz
   Nitrate + Reduced thioredoxin → H2O + Nitrite + Oxidized thioredoxin  (cytoplasm)
   Genes: NCER_100213-t26_1-p1

Cell wall
1. Lipoteichoic acid synthesis  n24   unliked  D alanine substituted (LIPO3S24_BS)
   2400 D-Alanine + 2400 ATP + 2400 CDPglycerol + Diglucosyl 1 2 diacylglycerol + 2400 H2O → 2400 AMP + 2400 CMP + 4800 H+ + Lipoteichoic acid n24 linked D alanine substituted + 2400 Diphosphate  (cytoplasm)
   Genes: NCER_101315-t26_1-p1

Translation
1. Pseudouridylate synthase (PSUDS)
   2 H+ + Alpha-D-Ribose 5-phosphate + Uracil → H2O + Pseudouridine 5 phosphate C9H11N2O9P  (cytoplasm)
   Genes: NCER_100916-t26_1-p1

Central Metabolism
1. Glycerol-3-phosphate dehydrogenase (FAD) (G3PD), EC 1.1.99.5, 1.1.5.3
   FAD + Glycerol 3-phosphate → Dihydroxyacetone phosphate + FADH2  (cytoplasm)
   Genes: NCER_100642-t26_1-p1

N-Glycan biosynthesis
1. Dolichyl-phosphate beta-D-mannosyltransferase (DOLPMT)
   Dolichol phosphate C15H27O4P + GDP-D-mannose → Dolichyl phosphate D mannose + GDP  (cytoplasm)
   Genes: NCER_102274-t26_1-p1

Alternate Carbon, Butanediol Metabolism
1. Acetoin dehydrogenase (ACTD2)
   R Acetoin + CoA + NAD+ → Acetaldehyde + Acetyl-CoA + H+ + NADH  (cytoplasm)
   Genes: (NCER_100821-t26_1-p1 and NCER_101862-t26_1-p1) or NCER_100451-t26_1-p1

Selenoamino acid metabolism
1. Selenite:ferredoxin oxidoreductase, cytosol (SELTORc), EC 1.8.7.1
   6 Reduced ferredoxin + Selenite → 6 Oxidized ferredoxin + 3 H2O + 6 H+ + Selenide  (cytoplasm)

Starch and sucrose metabolism
1. Alpha,alpha-trehalase (TREHe), EC 3.2.1.28
   H2O + Trehalose → 2 D-Glucose  (extracellular)

Energy Metabolism
1. ATP synthase (10 protons for three ATP) (ATPS10_3)
   3 ADP [cytoplasm] + 10 H+ [extracellular] + 3 Phosphate [cytoplasm] → 3 ATP [cytoplasm] + 3 H2O [cytoplasm] + 7 H+ [cytoplasm]

Phosphoglycerolipid metabolism
1. CDP-diacylglycerol synthase (18:1(9Z)/16:0) (CDPDAGS_OLE_PALM)
   CTP + H+ + 1-(9Z)-octadecenoyl,2-hexadecanoyl-sn-glycerol 3-phosphate → CDP-1-(11Z)-octadecenoyl,2-hexadecanoyl-sn-glycerol + Diphosphate  (cytoplasm)

Amino acids and related molecules
1. Gamma glutamyltransferase (GGTAe2), EC 3.4.19.13
   Reduced glutathione + H2O → Cys Gly + L-Glutamate  (extracellular)

Folate Metabolism
1. Tetrahydrofolate aminomethyltransferase (THFAT), EC 2.1.2.10
   H2O + 5,10-Methenyltetrahydrofolate → 5-Formyltetrahydrofolate + H+  (cytoplasm)
2. Glycine Cleavage System (GLYCL), EC 1.4.4.2, 2.1.2.10, 1.8.1.4
   Glycine + NAD+ + 5,6,7,8-Tetrahydrofolate → CO2 + 5,10-Methylenetetrahydrofolate + NADH + Ammonium  (cytoplasm)

Glycolysis/Gluconeogensis/Butanoate metabolism
1. Acetolactate synthase (step 1) (ACLSa)
   H+ + Pyruvate + Thiamine diphosphate → 2-(alpha-Hydroxyethyl)thiamine diphosphate + CO2  (cytoplasm)

Pyruvate metabolism;Glyoxylate metabolism
1. (FeFe)-hydrogenase, cytoplasm (HYDA), EC 1.12.7.2, 1.12.99.-
   2 Reduced ferredoxin → 2 Oxidized ferredoxin + Hydrogen + 2 H+  (cytoplasm)

Glycine, serine and threonine metabolism
1. Acetyl-CoA:glycine C-acetyltransferase (GLYATxc), EC 2.3.1.29, 2.3.1.37
   Acetyl-CoA + Glycine → L-2-Amino-3-oxobutanoate + CoA + H+  (cytoplasm)
   Genes: NCER_100379-t26_1-p1
2. Glycolate dehydrogenase (GCLDHc)
   Oxidized ferredoxin + Glycolate → Reduced ferredoxin + Glyoxylate  (cytoplasm)
   Genes: NCER_101557-t26_1-p1

Glycolysis / Gluconeogenesis;Alanine and aspartate metabolism
1. Pyruvate dehydrogenase (lipoamide), chloroplast irreversible (PDHam2hic), EC 1.2.4.1
   2-(alpha-Hydroxyethyl)thiamine diphosphate + Lipoamide → S-Acetyldihydrolipoamide + Thiamine diphosphate  (cytoplasm)
   Genes: NCER_100821-t26_1-p1 and NCER_101862-t26_1-p1

Porphyrin and chlorophyll metabolism
1. Heme O monooxygenase  mitochondrial (HEMEOMOmc)
   Heme O C49H56FeN4O5 + NADH + O2 → H2O + Heme A C49H55FeN4O6 + NAD+  (cytoplasm)
   Genes: NCER_101557-t26_1-p1

Carbon fixation
1. Sedoheptulose 1,7-bisphosphate D-glyceraldehyde-3-phosphate-lyase (FBA3hic), EC 4.1.2.13
   Dihydroxyacetone phosphate + D-Erythrose 4-phosphate → Sedoheptulose 1,7-bisphosphate  (cytoplasm)
   Genes: NCER_100242-t26_1-p1

Biosynthesis of steroids
1. Farnesyl pyrophosphate synthase, chloroplast (FPPShc), EC 2.5.1.10
   Geranyl diphosphate + Isopentenyl diphosphate → Farnesyl diphosphate + H+ + Diphosphate  (cytoplasm)
   Genes: NCER_101910-t26_1-p1

Sulfur metabolism
1. Sulfite oxidase (SULO), EC 1.8.3.1
   H2O + O2 + Sulfite → Hydrogen peroxide + H+ + Sulfate  (cytoplasm)

Pyridoxine Metabolism
1. Pyridoxal oxidase (PYDXO), EC 1.4.3.5
   2 H2O + Ammonium + 0.5 O2 + Pyridoxal → 2 Hydrogen peroxide + Pyridoxamine  (cytoplasm)

COA SYNTHESIS
1. Pyrophasphatase (dephospho-CoA, extracellular) (DPCOAPPe), EC 3.6.1.9
   Dephospho-CoA + H2O → AMP + 2 H+ + Pantetheine 4'-phosphate  (extracellular)

Vitamins & Cofactor Biosynthesis
1. MDHy, EC 1.1.1.82, 1.1.1.299
   L-Malate + NADP+ → H+ + NADPH + Oxaloacetate  (cytoplasm)

Urea cycle/amino group metabolism
1. Arginase (ARGN), EC 3.5.3.1
   L-Arginine + H2O → Ornithine + Urea  (cytoplasm)

Glucan Metabolism
1. Glucan hydrolysis by beta-1,4- and beta-1,3 glucosidase (GLS2e)
   Beta-1,3/1,4-glucan (Barley, n=1500, Glc beta1->3,4 Glc) + 249 H2O → 250 Beta-1,3/1,4-glucan (Barley, n=6, Glc beta1->3,4 Glc)  (extracellular)
2. Glucan hydrolysis by beta-1,4- and beta-1,3 glucosidase (GLS2)
   Beta-1,3/1,4-glucan (Barley, n=6, Glc beta1->3,4 Glc) + 5 H2O → 6 D-Glucose  (cytoplasm)

Nucleotides and nucleic acids
1. Uricase (URIC), EC 1.7.3.3
   2 H2O + O2 + Urate → Allantoin + CO2 + Hydrogen peroxide  (cytoplasm)

Transport, mitochondria
1. Deoxynucleotide carrier (dgtp), mitochondrial (DGTPtmc)
   → DGDP + DGTP + H+  (cytoplasm)

Vitamin B6 metabolism
1. Pyridoxamine-pyruvic transaminase (PDYXPT_c)
   Pyridoxamine + Pyruvate → L-Alanine + Pyridoxal  (cytoplasm)

UREA CYCLE
1. Urease (UREA), EC 3.5.1.5
   H2O + 2 H+ + Urea → CO2 + 2 Ammonium  (cytoplasm)